Pathway: Metabolic pathways - Brevibacillus humidisoli (part 8 of 8)
KEGG pathway bhui01100
Organism: Brevibacillus humidisoli (Prokaryotes > Bacteria > Bacilli > Brevibacillus)
Projected from a reference pathway through KEGG orthologs, so not all of it need apply to this organism.

## Further reactions
CDP-diacylglycerol <=> Phosphatidylglycerophosphate. CDP-diacylglycerol + sn-Glycerol 3-phosphate <=> CMP + Phosphatidylglycerophosphate (R01801, EC 2.7.8.5). Catalysed by CDP-diacylglycerol---glycerol-3-phosphate 3-phosphatidyltransferase: pgsA (LOK74_06840), LOK74_19180.
Phosphatidylglycerophosphate <=> Phosphatidylglycerol. Phosphatidylglycerophosphate + H2O <=> Phosphatidylglycerol + Orthophosphate (R02029, EC 3.1.3.27). Catalysed by phosphatidylglycerophosphatase: LOK74_12470.
D-Glucose 6-phosphate <=> D-Glucose. ATP + D-Glucose <=> ADP + D-Glucose 6-phosphate (R00299, EC 2.7.1.2). Catalysed by glucokinase: LOK74_00460.
D-Glucose 6-phosphate <=> D-Fructose 6-phosphate (R00771, EC 5.3.1.9). Catalysed by glucose-6-phosphate isomerase: LOK74_01130.
D-Glucose 6-phosphate <=> 1D-myo-Inositol 3-phosphate (R07324, EC 5.5.1.4). Catalysed by myo-inositol-1-phosphate synthase: LOK74_08495.
D-Ornithine <=> D-Arginine. D-Arginine + H2O <=> D-Ornithine + Urea (R02458, EC 3.5.3.10). Catalysed by guanidinobutyrase / D-arginase: speB (LOK74_17865).
D-Ornithine <=> 5-Amino-2-oxopentanoic acid. D-Ornithine + 2-Oxo acid <=> 5-Amino-2-oxopentanoic acid + D-Amino acid (R02459, EC 2.6.1.21). Catalysed by D-alanine transaminase: dat.
Glutathione <=> Cys-Gly. Glutathione + H2O <=> Cys-Gly + L-Glutamate (R00494, EC 3.4.19.13). Catalysed by gamma-glutamyltranspeptidase / glutathione hydrolase: ggt (LOK74_02475), ggt (LOK74_16200), LOK74_21715.
Cys-Gly <=> Glycine + L-Cysteine. Cys-Gly + H2O <=> L-Cysteine + Glycine (R00899, EC 3.4.11.1). Catalysed by leucyl aminopeptidase: LOK74_16505.
Glutathione <=> (5-L-Glutamyl)-L-amino acid. Glutathione + L-Amino acid <=> Cys-Gly + (5-L-Glutamyl)-L-amino acid (R01262, EC 2.3.2.2). Catalysed by gamma-glutamyltranspeptidase / glutathione hydrolase: ggt, LOK74_21715.
R-S-Glutathione <=> R-S-Cysteinylglycine. R-S-Glutathione + H2O <=> R-S-Cysteinylglycine + L-Glutamate (R03916, EC 2.3.2.2). Catalysed by gamma-glutamyltranspeptidase / glutathione hydrolase: ggt, LOK74_21715.
R-S-Cysteinylglycine <=> S-Substituted L-cysteine. R-S-Cysteinylglycine + H2O <=> S-Substituted L-cysteine + Glycine (R04951, EC 3.4.11.1). Catalysed by leucyl aminopeptidase: LOK74_16505.
Glutathione disulfide <=> Glutathione. Hydrogen peroxide + 2 Glutathione <=> Glutathione disulfide + 2 H2O (R00274, EC 1.11.1.9). Catalysed by glutathione peroxidase: LOK74_18205.
L-Fuculose 1-phosphate <=> Glycerone phosphate. L-Fuculose 1-phosphate <=> Glycerone phosphate + (S)-Lactaldehyde (R02262, EC 4.1.2.17). Catalysed by L-fuculose-phosphate aldolase: LOK74_17680.
Nitroalkane <=> Nitrite. Ethylnitronate + Oxygen + Reduced FMN <=> Acetaldehyde + Nitrite + FMN + H2O (R00025, EC 1.13.12.16). Catalysed by nitronate monooxygenase: LOK74_23315.
(R)-Malate <=> Pyruvate. (R)-Malate + NAD+ <=> Pyruvate + CO2 + NADH + H+ (R00215, EC 1.1.1.83). Catalysed by tartrate dehydrogenase/decarboxylase / D-malate dehydrogenase: LOK74_07760, LOK74_17920.
4-Hydroxy-2-oxoglutarate <=> Glyoxylate. 4-Hydroxy-2-oxoglutarate <=> Pyruvate + Glyoxylate (R00470, EC 4.1.3.42). Catalysed by 2-dehydro-3-deoxyphosphogluconate aldolase / (4S)-4-hydroxy-2-oxoglutarate aldolase: LOK74_04540, eda, LOK74_19990.
L-Asparagine <=> L-Aspartate. L-Asparagine + H2O <=> L-Aspartate + Ammonia (R00485, EC 3.5.1.1). Catalysed by L-asparaginase: LOK74_10095.
L-Asparagine <=> L-Aspartate. ATP + L-Aspartate + L-Glutamine + H2O <=> AMP + Diphosphate + L-Asparagine + L-Glutamate (R00578, EC 6.3.5.4). Catalysed by asparagine synthase (glutamine-hydrolysing): asnB (LOK74_02660), LOK74_04025, asnB (LOK74_11380), asnB (LOK74_12390).
ITP <=> IDP. ITP + H2O <=> IDP + Orthophosphate (R00719, EC 3.6.1.73). Catalysed by inosine/xanthosine triphosphatase: LOK74_03475.
ITP <=> IMP. ITP + H2O <=> IMP + Diphosphate (R00720, EC 3.6.1.66). Catalysed by XTP/dITP diphosphohydrolase: LOK74_13520.
ITP <=> IDP. ATP + IDP <=> ADP + ITP (R00722, EC 2.7.4.6). Catalysed by nucleoside-diphosphate kinase: ndk.
Ethanol <=> Acetaldehyde. Ethanol + NAD+ <=> Acetaldehyde + NADH + H+ (R00754, EC 1.1.1.1). Catalysed by S-(hydroxymethyl)glutathione dehydrogenase / alcohol dehydrogenase: LOK74_08395; alcohol dehydrogenase, propanol-preferring: adhP.
D-Sorbitol <=> D-Fructose. D-Sorbitol + NAD+ <=> D-Fructose + NADH + H+ (R00875, EC 1.1.1.14, 1.1.1.-). Catalysed by L-iditol 2-dehydrogenase: LOK74_17960, LOK74_17965; galactitol 2-dehydrogenase / sorbitol dehydrogenase: LOK74_11095.
D-Ribose <=> D-Ribose 5-phosphate. ATP + D-Ribose <=> ADP + D-Ribose 5-phosphate (R01051, EC 2.7.1.15). Catalysed by ribokinase: rbsK (LOK74_04690).
ADP-ribose <=> D-Ribose 5-phosphate. ADP-ribose + H2O <=> AMP + D-Ribose 5-phosphate (R01054, EC 3.6.1.13, 3.6.1.-). Catalysed by ADP-ribose diphosphatase: LOK74_10445, LOK74_11070.
Butanal <=> Butanoyl-CoA. Butanal + CoA + NAD+ <=> Butanoyl-CoA + NADH + H+ (R01172, EC 1.2.1.10). Catalysed by acetaldehyde dehydrogenase: LOK74_00605.
O-Acetyl-L-homoserine <=> L-Homocysteine. O-Acetyl-L-homoserine + Hydrogen sulfide <=> L-Homocysteine + Acetate (R01287, EC 2.5.1.49). Catalysed by O-acetylhomoserine (thiol)-lyase: LOK74_23435.
2-Oxosuccinamate <=> Oxaloacetate. 2-Oxosuccinamate + H2O <=> Oxaloacetate + Ammonia (R00348, EC 3.5.1.3). Catalysed by omega-amidase: LOK74_11505.
Acyl-[acyl-carrier protein] <=> trans-2,3-Dehydroacyl-[acyl-carrier protein]. Acyl-[acyl-carrier protein] + NADP+ <=> trans-2,3-Dehydroacyl-[acyl-carrier protein] + NADPH + H+ (R01404, EC 1.3.1.10, 1.3.1.104). Catalysed by enoyl-[acyl-carrier protein] reductase I: fabI; enoyl-[acyl-carrier protein] reductase III: fabL.
2-Dehydro-3-deoxy-D-xylonate <=> 2,5-Dioxopentanoate. 2-Dehydro-3-deoxy-D-xylonate <=> 2,5-Dioxopentanoate + H2O (R09186, EC 4.2.1.141). Catalysed by 2-dehydro-3-deoxy-D-arabinonate dehydratase: LOK74_02305.
D-Xylose <=> D-Xylulose (R01432, EC 5.3.1.5). Catalysed by xylose isomerase: xylA.
Cob(I)alamin <=> Cobamide coenzyme. ATP + Cob(I)alamin <=> Triphosphate + Cobamide coenzyme (R01492, EC 2.5.1.17). Catalysed by cob(I)alamin adenosyltransferase: LOK74_01715; cob(I)alamin adenosyltransferase: cobO.
Deoxycytidine <=> dCMP. dCMP + H2O <=> Deoxycytidine + Orthophosphate (R01664, EC 3.1.3.5). Catalysed by 5'/3'-nucleotidase: surE; 5'-nucleotidase / UDP-sugar diphosphatase: LOK74_13395.
Deoxycytidine <=> dCMP. ATP + Deoxycytidine <=> ADP + dCMP (R01666, EC 2.7.1.74). Catalysed by deoxyadenosine/deoxycytidine kinase: LOK74_11575.
Butanoic acid <=> Butanoyl-CoA. Butanoyl-CoA + Acetate <=> Butanoic acid + Acetyl-CoA (R01179, EC 2.8.3.8). Catalysed by acetate CoA/acetoacetate CoA-transferase alpha subunit: LOK74_11785; acetate CoA/acetoacetate CoA-transferase beta subunit: LOK74_11780.
(R)-S-Lactoylglutathione <=> (R)-Lactate. (R)-S-Lactoylglutathione + H2O <=> Glutathione + (R)-Lactate (R01736, EC 3.1.2.6). Catalysed by hydroxyacylglutathione hydrolase: LOK74_05140.
O-Acetyl-L-homoserine <=> L-Homoserine. Acetyl-CoA + L-Homoserine <=> CoA + O-Acetyl-L-homoserine (R01776, EC 2.3.1.31). Catalysed by homoserine O-acetyltransferase/O-succinyltransferase: LOK74_13665.
O-Acetyl-L-homoserine <=> L-Homocysteine. O-Acetyl-L-homoserine + Thiosulfate + Thioredoxin + H+ <=> L-Homocysteine + Sulfite + Thioredoxin disulfide + Acetate (R02026). Catalysed by cystathionine gamma-synthase: LOK74_07035, LOK74_14155; O-acetylhomoserine (thiol)-lyase: LOK74_23435.
D-Mannitol 1-phosphate <=> D-Fructose 6-phosphate. D-Mannitol 1-phosphate + NAD+ <=> D-Fructose 6-phosphate + NADH + H+ (R00758, EC 1.1.1.17). Catalysed by mannitol-1-phosphate 5-dehydrogenase: LOK74_17815.
(S)-Lactaldehyde <=> Methylglyoxal. (S)-Lactaldehyde + NADP+ <=> Methylglyoxal + NADPH + H+ (R02260, EC 1.1.1.283). Catalysed by methylglyoxal/glyoxal reductase: LOK74_15625.
Nicotinamide-beta-riboside <=> Nicotinamide. Nicotinamide-beta-riboside + Orthophosphate <=> Nicotinamide + alpha-D-Ribose 1-phosphate (R02294, EC 2.4.2.1). Catalysed by purine-nucleoside phosphorylase: LOK74_10400, LOK74_10405; purine-nucleoside phosphorylase: deoD.
Nicotinamide-beta-riboside <=> Nicotinamide D-ribonucleotide. Nicotinamide D-ribonucleotide + H2O <=> Nicotinamide-beta-riboside + Orthophosphate (R02323, EC 3.1.3.5). Catalysed by 5'/3'-nucleotidase: surE; 5'-nucleotidase / UDP-sugar diphosphatase: LOK74_13395.
Nicotinamide D-ribonucleotide <=> NAD+. ATP + Nicotinamide D-ribonucleotide <=> Diphosphate + NAD+ (R00137, EC 2.7.7.18). Catalysed by nicotinate-nucleotide adenylyltransferase: LOK74_12450.
Deoxycytidine <=> Deoxyuridine. Deoxycytidine + H2O <=> Deoxyuridine + Ammonia (R02485, EC 3.5.4.5). Catalysed by cytidine deaminase: LOK74_12045.
Deoxyuridine <=> dUMP. ATP + Deoxyuridine <=> ADP + dUMP (R02099, EC 2.7.1.21). Catalysed by thymidine kinase: LOK74_19485.
Deoxyuridine <=> dUMP. dUMP + H2O <=> Deoxyuridine + Orthophosphate (R02102, EC 3.1.3.5). Catalysed by 5'/3'-nucleotidase: surE; 5'-nucleotidase / UDP-sugar diphosphatase: LOK74_13395.
Deoxyuridine <=> Uracil. Deoxyuridine + Orthophosphate <=> Uracil + 2-Deoxy-D-ribose 1-phosphate (R02484, EC 2.4.2.2, 2.4.2.3, 2.4.2.1). Catalysed by pyrimidine-nucleoside phosphorylase: LOK74_10395; uridine phosphorylase: LOK74_15695; purine-nucleoside phosphorylase: LOK74_10400, LOK74_10405; purine-nucleoside phosphorylase: deoD.
(R)-S-Lactoylglutathione <=> Methylglyoxal. (R)-S-Lactoylglutathione <=> Glutathione + Methylglyoxal (R02530, EC 4.4.1.5). Catalysed by lactoylglutathione lyase: LOK74_02265, LOK74_06020, LOK74_11935.
Mannitol <=> D-Mannitol 1-phosphate. Protein N(pi)-phospho-L-histidine + Mannitol <=> Protein histidine + D-Mannitol 1-phosphate (R02704, EC 2.7.1.197). Catalysed by mannitol PTS system EIIA component: LOK74_17820; mannitol PTS system EIICBA or EIICB component: LOK74_17830.
beta-D-Fructose 6-phosphate <=> alpha-D-Glucose 6-phosphate. alpha-D-Glucose 6-phosphate <=> beta-D-Fructose 6-phosphate (R02740, EC 5.3.1.9). Catalysed by glucose-6-phosphate isomerase: LOK74_01130.
2-Deoxy-D-ribose 1-phosphate <=> 2-Deoxy-D-ribose 5-phosphate (R02749, EC 5.4.2.7). Catalysed by phosphopentomutase: deoB.
2-Deoxy-D-ribose 5-phosphate <=> D-Glyceraldehyde 3-phosphate. 2-Deoxy-D-ribose 5-phosphate <=> D-Glyceraldehyde 3-phosphate + Acetaldehyde (R01066, EC 4.1.2.4). Catalysed by deoxyribose-phosphate aldolase: deoC (LOK74_12155).
2-Deoxy-D-ribose 5-phosphate <=> Deoxyribose. 2-Deoxy-D-ribose 5-phosphate + ADP <=> Deoxyribose + ATP (R02750, EC 2.7.1.15). Catalysed by ribokinase: rbsK.
3-Oxoacyl-[acyl-carrier protein] <=> (3R)-3-Hydroxyacyl-[acyl-carrier protein]. (3R)-3-Hydroxyacyl-[acyl-carrier protein] + NADP+ <=> 3-Oxoacyl-[acyl-carrier protein] + NADPH + H+ (R02767, EC 1.1.1.100). Catalysed by 3-oxoacyl-[acyl-carrier protein] reductase: fabG, LOK74_06815, LOK74_07770, LOK74_07845, LOK74_08080, LOK74_08270, LOK74_08790, LOK74_11245, LOK74_11720, LOK74_12835, LOK74_20375, LOK74_23285.
(3R)-3-Hydroxyacyl-[acyl-carrier protein] <=> trans-2,3-Dehydroacyl-[acyl-carrier protein]. (3R)-3-Hydroxyacyl-[acyl-carrier protein] <=> trans-2,3-Dehydroacyl-[acyl-carrier protein] + H2O (R10208, EC 4.2.1.59). Catalysed by 3-hydroxyacyl-[acyl-carrier-protein] dehydratase: LOK74_07955, LOK74_07965, fabZ.
UDP-N-acetylmuramoyl-L-alanine <=> UDP-N-acetylmuramoyl-L-alanyl-D-glutamate. ATP + UDP-N-acetylmuramoyl-L-alanine + D-Glutamate <=> ADP + Orthophosphate + UDP-N-acetylmuramoyl-L-alanyl-D-glutamate (R02783, EC 6.3.2.9). Catalysed by UDP-N-acetylmuramoylalanine--D-glutamate ligase: murD (LOK74_05310).
UDP-N-acetylmuramoyl-L-alanyl-gamma-D-glutamyl-L-lysine <=> UDPMurNAc(oyl-L-Ala-D-gamma-Glu-L-Lys-D-Ala-D-Ala). ATP + UDP-N-acetylmuramoyl-L-alanyl-gamma-D-glutamyl-L-lysine + D-Alanyl-D-alanine <=> ADP + Orthophosphate + UDPMurNAc(oyl-L-Ala-D-gamma-Glu-L-Lys-D-Ala-D-Ala) (R04573, EC 6.3.2.10). Catalysed by UDP-N-acetylmuramoyl-tripeptide--D-alanyl-D-alanine ligase: LOK74_09255, LOK74_12105.
UDPMurNAc(oyl-L-Ala-D-gamma-Glu-L-Lys-D-Ala-D-Ala) <=> MurAc(oyl-L-Ala-D-gamma-Glu-L-Lys-D-Ala-D-Ala)-diphospho-undecaprenol. UDPMurNAc(oyl-L-Ala-D-gamma-Glu-L-Lys-D-Ala-D-Ala) + di-trans,poly-cis-Undecaprenyl phosphate <=> UMP + MurAc(oyl-L-Ala-D-gamma-Glu-L-Lys-D-Ala-D-Ala)-diphospho-undecaprenol (R05629, EC 2.7.8.13). Catalysed by phospho-N-acetylmuramoyl-pentapeptide-transferase: mraY.
MurAc(oyl-L-Ala-D-gamma-Glu-L-Lys-D-Ala-D-Ala)-diphospho-undecaprenol <=> Undecaprenyl-diphospho-N-acetylmuramoyl-(N-acetylglucosamine)-L-alanyl-gamma-D-glutamyl-L-lysyl-D-alanyl-D-alanine. MurAc(oyl-L-Ala-D-gamma-Glu-L-Lys-D-Ala-D-Ala)-diphospho-undecaprenol + UDP-N-acetyl-alpha-D-glucosamine <=> Undecaprenyl-diphospho-N-acetylmuramoyl-(N-acetylglucosamine)-L-alanyl-gamma-D-glutamyl-L-lysyl-D-alanyl-D-alanine + UDP (R05662, EC 2.4.1.227). Catalysed by UDP-N-acetylglucosamine--N-acetylmuramyl-(pentapeptide) pyrophosphoryl-undecaprenol N-acetylglucosamine transferase: murG.
XTP <=> Xanthosine 5'-phosphate. XTP + H2O <=> Xanthosine 5'-phosphate + Diphosphate (R02720, EC 3.6.1.66). Catalysed by XTP/dITP diphosphohydrolase: LOK74_13520.
Pantetheine <=> Pantetheine 4'-phosphate. ATP + Pantetheine <=> ADP + Pantetheine 4'-phosphate (R02971, EC 2.7.1.33). Catalysed by type I pantothenate kinase: coaA; type III pantothenate kinase: LOK74_21550.
UDP-N-acetylmuramoyl-L-alanine <=> UDP-N-acetylmuramate. ATP + UDP-N-acetylmuramate + L-Alanine <=> ADP + Orthophosphate + UDP-N-acetylmuramoyl-L-alanine (R03193, EC 6.3.2.8). Catalysed by UDP-N-acetylmuramate--alanine ligase: murC (LOK74_13340).
O-Acetyl-L-homoserine <=> L-Cystathionine. O-Acetyl-L-homoserine + L-Cysteine <=> L-Cystathionine + Acetate (R03217, EC 2.5.1.48). Catalysed by cystathionine gamma-synthase: LOK74_07035, LOK74_14155.
3-Hydroxyphenylacetate <=> 3,4-Dihydroxyphenylacetate. 3-Hydroxyphenylacetate + Oxygen + NADH + H+ <=> 3,4-Dihydroxyphenylacetate + NAD+ + H2O (R03299, EC 1.14.14.9). Catalysed by 4-hydroxyphenylacetate 3-monooxygenase: LOK74_02335; anthranilate 3-monooxygenase (FAD) / 4-hydroxyphenylacetate 3-monooxygenase: LOK74_00560; FAD reductase [NAD(P)H]: LOK74_00570, LOK74_23405.
2-Carboxy-2,5-dihydro-5-oxofuran-2-acetate <=> 2-Oxo-2,3-dihydrofuran-5-acetate. 2-Carboxy-2,5-dihydro-5-oxofuran-2-acetate <=> 2-Oxo-2,3-dihydrofuran-5-acetate + CO2 (R03470, EC 4.1.1.44). Catalysed by 4-carboxymuconolactone decarboxylase: pcaC (LOK74_23375).
2',3'-Cyclic AMP <=> 3'-AMP. 2',3'-Cyclic AMP + H2O <=> 3'-AMP (R03537, EC 3.1.4.16). Catalysed by 2',3'-cyclic-nucleotide 2'-phosphodiesterase / 3'-nucleotidase: LOK74_13190; 2',3'-cyclic-nucleotide 2'-phosphodiesterase: LOK74_06870.
3'-AMP <=> Adenosine. 3'-AMP + H2O <=> Adenosine + Orthophosphate (R01562, EC 3.1.3.6). Catalysed by 2',3'-cyclic-nucleotide 2'-phosphodiesterase / 3'-nucleotidase: LOK74_13190; 5'/3'-nucleotidase: surE.
2',3'-Cyclic UMP <=> 3'-UMP. 2',3'-Cyclic UMP + H2O <=> 3'-UMP (R03538, EC 3.1.4.16). Catalysed by 2',3'-cyclic-nucleotide 2'-phosphodiesterase / 3'-nucleotidase: LOK74_13190; 2',3'-cyclic-nucleotide 2'-phosphodiesterase: LOK74_06870.
3'-UMP <=> Uridine. 3'-UMP + H2O <=> Uridine + Orthophosphate (R01877, EC 3.1.3.6). Catalysed by 2',3'-cyclic-nucleotide 2'-phosphodiesterase / 3'-nucleotidase: LOK74_13190; 5'/3'-nucleotidase: surE.
Carbamate <=> Carbamoyl phosphate. ATP + Carbamate <=> ADP + Carbamoyl phosphate (R01395, EC 6.3.5.5). Catalysed by carbamoyl-phosphate synthase large subunit: carB, LOK74_08450; carbamoyl-phosphate synthase small subunit: carA, LOK74_18550.
D-Allose 6-phosphate <=> D-Allulose 6-phosphate (R09030, EC 5.3.1.6). Catalysed by ribose 5-phosphate isomerase B: rpiB.
L-Selenocysteine <=> L-Alanine + Hydrogen selenide. L-Selenocysteine + Reduced acceptor <=> Hydrogen selenide + L-Alanine + Acceptor (R03599, EC 4.4.1.16). Catalysed by cysteine desulfurase / selenocysteine lyase: LOK74_16940.
Hydrogen selenide <=> Selenophosphoric acid. ATP + Hydrogen selenide + H2O <=> AMP + Selenophosphoric acid + Orthophosphate (R03595, EC 2.7.9.3). Catalysed by selenide, water dikinase: selD (LOK74_19710).
Glutaminyl-tRNA <=> L-Glutamine. ATP + L-Glutamine + tRNA(Gln) <=> AMP + Diphosphate + Glutaminyl-tRNA (R03652, EC 6.1.1.18). Catalysed by glutaminyl-tRNA synthetase: LOK74_19860.
Phylloquinone <=> Phylloquinol. Phylloquinone + NADH + H+ <=> Phylloquinol + NAD+ (R03816, EC 1.6.5.2). Catalysed by NAD(P)H dehydrogenase (quinone): LOK74_11665; NAD(P)H dehydrogenase (quinone): wrbA; NAD(P)H dehydrogenase (quinone): LOK74_00305.
Glutaminyl-tRNA <=> L-Glutamyl-tRNA(Gln). Glutaminyl-tRNA + L-Glutamate + Orthophosphate + ADP <=> L-Glutamyl-tRNA(Gln) + L-Glutamine + ATP + H2O (R03905, EC 6.3.5.7). Catalysed by aspartyl-tRNA(Asn)/glutamyl-tRNA(Gln) amidotransferase subunit A: gatA (LOK74_00275); aspartyl-tRNA(Asn)/glutamyl-tRNA(Gln) amidotransferase subunit B: gatB (LOK74_00280); aspartyl-tRNA(Asn)/glutamyl-tRNA(Gln) amidotransferase subunit C: gatC (LOK74_00270).
L-Glutamyl-tRNA(Gln) <=> L-Glutamate. ATP + L-Glutamate + tRNA(Gln) <=> AMP + Diphosphate + L-Glutamyl-tRNA(Gln) (R03651, EC 6.1.1.24). Catalysed by nondiscriminating glutamyl-tRNA synthetase: gltX.
2',3'-Cyclic CMP <=> 3'-CMP. 2',3'-Cyclic CMP + H2O <=> 3'-CMP (R03929, EC 3.1.4.16). Catalysed by 2',3'-cyclic-nucleotide 2'-phosphodiesterase / 3'-nucleotidase: LOK74_13190; 2',3'-cyclic-nucleotide 2'-phosphodiesterase: LOK74_06870.
3'-CMP <=> Cytidine. 3'-CMP + H2O <=> Cytidine + Orthophosphate (R02370, EC 3.1.3.6). Catalysed by 2',3'-cyclic-nucleotide 2'-phosphodiesterase / 3'-nucleotidase: LOK74_13190; 5'/3'-nucleotidase: surE.
2-Methylbut-2-enoyl-CoA <=> (S)-2-Methylbutanoyl-CoA. (S)-2-Methylbutanoyl-CoA + Acceptor <=> 2-Methylbut-2-enoyl-CoA + Reduced acceptor (R03172, EC 1.3.8.1, 1.3.8.7). Catalysed by butyryl-CoA dehydrogenase: LOK74_19560; acyl-CoA dehydrogenase: LOK74_11200, LOK74_11270.
L-Selenocysteine <=> L-Selenocystathionine. O-Phosphorylhomoserine + L-Selenocysteine <=> L-Selenocystathionine + Orthophosphate (R04944, EC 2.5.1.48). Catalysed by cystathionine gamma-synthase: LOK74_07035, LOK74_14155.
L-Selenocystathionine <=> Selenohomocysteine. L-Selenocystathionine + H2O <=> Selenohomocysteine + Ammonia + Pyruvate (R04941, EC 4.4.1.13). Catalysed by cysteine-S-conjugate beta-lyase: LOK74_14150.
Selenohomocysteine <=> L-Selenomethionine. Selenohomocysteine + 5-Methyltetrahydropteroyltri-L-glutamate <=> L-Selenomethionine + Tetrahydropteroyltri-L-glutamate (R09365, EC 2.1.1.13). Catalysed by 5-methyltetrahydrofolate--homocysteine methyltransferase: metH; methionine synthase / methylenetetrahydrofolate reductase (NADH): LOK74_11300.
L-Selenomethionine <=> Methaneselenol. L-Selenomethionine + H2O <=> Methaneselenol + Ammonia + 2-Oxobutanoate (R04770, EC 4.4.1.11). Catalysed by methionine-gamma-lyase: LOK74_07265.
L-Selenomethionine <=> Selenomethionyl-tRNA(Met). ATP + L-Selenomethionine + tRNA(Met) <=> AMP + Diphosphate + Selenomethionyl-tRNA(Met) (R04773, EC 6.1.1.10). Catalysed by methionyl-tRNA synthetase: metG (LOK74_21290).
L-Selenocysteine <=> L-Selenocystathionine. O-Succinyl-L-homoserine + L-Selenocysteine <=> L-Selenocystathionine + Succinate (R04946, EC 2.5.1.48). Catalysed by cystathionine gamma-synthase: LOK74_07035, LOK74_14155.
2',3'-Cyclic GMP <=> Guanosine 3'-phosphate. 2',3'-Cyclic GMP + H2O <=> Guanosine 3'-phosphate (R05135, EC 3.1.4.16). Catalysed by 2',3'-cyclic-nucleotide 2'-phosphodiesterase / 3'-nucleotidase: LOK74_13190; 2',3'-cyclic-nucleotide 2'-phosphodiesterase: LOK74_06870.
Guanosine 3'-phosphate <=> Guanosine. Guanosine 3'-phosphate + H2O <=> Guanosine + Orthophosphate (R02148, EC 3.1.3.6). Catalysed by 2',3'-cyclic-nucleotide 2'-phosphodiesterase / 3'-nucleotidase: LOK74_13190; 5'/3'-nucleotidase: surE.
trans-3-Chloroallyl aldehyde <=> trans-3-Chloro-2-propene-1-ol. trans-3-Chloro-2-propene-1-ol + NAD+ <=> trans-3-Chloroallyl aldehyde + NADH + H+ (R05233, EC 1.1.1.1). Catalysed by S-(hydroxymethyl)glutathione dehydrogenase / alcohol dehydrogenase: LOK74_08395; alcohol dehydrogenase, propanol-preferring: adhP.
cis-3-Chloroallyl aldehyde <=> cis-3-Chloro-2-propene-1-ol. cis-3-Chloro-2-propene-1-ol + NAD+ <=> cis-3-Chloroallyl aldehyde + NADH + H+ (R05234, EC 1.1.1.1). Catalysed by S-(hydroxymethyl)glutathione dehydrogenase / alcohol dehydrogenase: LOK74_08395; alcohol dehydrogenase, propanol-preferring: adhP.
Adipyl-CoA <=> 5-Carboxy-2-pentenoyl-CoA. Adipyl-CoA + FAD <=> 5-Carboxy-2-pentenoyl-CoA + FADH2 (R06943, EC 1.3.99.-). Catalysed by acyl-CoA dehydrogenase: LOK74_11275.
D-Sorbitol <=> Sorbitol 6-phosphate. Protein N(pi)-phospho-L-histidine + D-Sorbitol <=> Protein histidine + Sorbitol 6-phosphate (R05820, EC 2.7.1.198). Catalysed by glucitol/sorbitol PTS system EIIA component: LOK74_07700; glucitol/sorbitol PTS system EIIB component: LOK74_07695; glucitol/sorbitol PTS system EIIC component: LOK74_07690.
(R,R)-Tartaric acid <=> 2-Hydroxy-3-oxosuccinate. (R,R)-Tartaric acid + NAD+ <=> 2-Hydroxy-3-oxosuccinate + NADH + H+ (R06180, EC 1.1.1.93). Catalysed by tartrate dehydrogenase/decarboxylase / D-malate dehydrogenase: LOK74_07760, LOK74_17920.
FADH2 <=> FAD. FAD + NADPH + H+ <=> FADH2 + NADP+ (R09520, EC 1.5.1.45). Catalysed by FAD reductase [NAD(P)H]: LOK74_00570, LOK74_23405.
FADH2 <=> FAD. FADH2 + NAD+ <=> FAD + NADH + H+ (R09748, EC 1.5.1.45). Catalysed by FAD reductase [NAD(P)H]: LOK74_00570, LOK74_23405.
1-Keto-D-chiro-inositol <=> 2,4,6/3,5-Pentahydroxycyclohexanone (R09952, EC 5.3.99.11). Catalysed by 2-keto-myo-inositol isomerase: LOK74_09385.
scyllo-Inositol <=> 2,4,6/3,5-Pentahydroxycyclohexanone. scyllo-Inositol + NAD+ <=> 2,4,6/3,5-Pentahydroxycyclohexanone + NADH + H+ (R09953, EC 1.1.1.370). Catalysed by scyllo-inositol 2-dehydrogenase (NAD+): LOK74_09405.
(S)-2-Aminobutanoate <=> 2-Oxobutanoate. (S)-2-Aminobutanoate + 2-Oxoglutarate <=> 2-Oxobutanoate + L-Glutamate (R10991, EC 2.6.1.42). Catalysed by branched-chain amino acid aminotransferase: LOK74_05095, ilvE.
Acyl-[acyl-carrier protein] <=> Acyl phosphate. Acyl-[acyl-carrier protein] + Orthophosphate <=> Acyl phosphate + Acyl-carrier protein (R12240, EC 2.3.1.274). Catalysed by phosphate acyltransferase: plsX (LOK74_06120).
D-Cysteate <=> Pyruvate. D-Cysteate + H2O <=> Pyruvate + HSO3- + Ammonia (R13759). Catalysed by L-cysteate sulfo-lyase: LOK74_19695.
Acyl-[acyl-carrier protein] + Malonyl-[acyl-carrier protein] <=> 3-Oxoacyl-[acyl-carrier protein] + CO2 + Acyl-carrier protein (R02768, EC 2.3.1.179). Catalysed by 3-oxoacyl-[acyl-carrier-protein] synthase II: fabF, LOK74_08055, LOK74_08770, LOK74_08775.

## Other genes on the map
atpB (LOK74_19345): F0F1 ATP synthase subunit A [K02108]
atpF (LOK74_19335): F0F1 ATP synthase subunit B [K02109]
atpE (LOK74_19340): F0F1 ATP synthase subunit C [K02110]
atpA (LOK74_19325): F0F1 ATP synthase subunit alpha [K02111; EC 7.1.2.2, 7.2.2.1]
atpD (LOK74_19315): F0F1 ATP synthase subunit beta [K02112; EC 7.1.2.2, 7.2.2.1]
LOK74_19330: F0F1 ATP synthase subunit delta [K02113]
LOK74_19310: F0F1 ATP synthase subunit epsilon [K02114]
LOK74_19320: F0F1 ATP synthase subunit gamma [K02115]
LOK74_04495: b(o/a)3-type cytochrome-c oxidase subunit 1 [K02274; EC 7.1.1.9]
ctaD (LOK74_07560): cytochrome c oxidase subunit I [K02274; EC 7.1.1.9]
LOK74_04490: cytochrome c oxidase subunit II [K02275; EC 7.1.1.9]
coxB (LOK74_07555): cytochrome c oxidase subunit II [K02275; EC 7.1.1.9]
LOK74_07565: cytochrome (ubi)quinol oxidase subunit III [K02276; EC 7.1.1.9]
LOK74_07570: cytochrome C oxidase subunit IV family protein [K02277; EC 7.1.1.9]
cyoC (LOK74_22510): cytochrome o ubiquinol oxidase subunit III [K02299]
cyoD (LOK74_22515): cytochrome o ubiquinol oxidase subunit IV [K02300]
nagB (LOK74_02590): glucosamine-6-phosphate deaminase [K02564; EC 3.5.99.6]
nagB (LOK74_15935): glucosamine-6-phosphate deaminase [K02564; EC 3.5.99.6]
LOK74_16555: NAD(P)/FAD-dependent oxidoreductase [K03885; EC 1.6.5.9]
LOK74_09800: ubiquinol-cytochrome c reductase iron-sulfur subunit [K03886; EC 7.1.1.8]
LOK74_09795: cytochrome b6 [K03887; EC 7.1.1.8]
LOK74_09790: c-type cytochrome [K03888; EC 7.1.1.8]
LOK74_03220: transglycosylase domain-containing protein [K05366; EC 2.4.99.28, 3.4.16.4]
LOK74_09185: D-alanyl-D-alanine carboxypeptidase [K07258; EC 3.4.16.4]
LOK74_10230: D-alanyl-D-alanine carboxypeptidase [K07258; EC 3.4.16.4]
LOK74_10330: D-alanyl-D-alanine carboxypeptidase [K07258; EC 3.4.16.4]
LOK74_20910: D-alanyl-D-alanine carboxypeptidase [K07258; EC 3.4.16.4]
LOK74_04735: D-alanyl-D-alanine carboxypeptidase family protein [K07260; EC 3.4.17.14]
LOK74_08340: M15 family metallopeptidase [K07260; EC 3.4.17.14]
LOK74_05295: stage V sporulation protein D [K08384]
LOK74_05290: PASTA domain-containing protein [K08724]
LOK74_14965: PBP1A family penicillin-binding protein [K12555; EC 2.4.99.28, 3.4.16.4]
LOK74_08090: DUF1702 family protein [K21161]
LOK74_08095: CRTAC1 family protein [K21162]
LOK74_19620: PBP1A family penicillin-binding protein [K21464; EC 2.4.99.28, 3.4.16.4]
LOK74_16730: TIGR00300 family protein [K28013; EC 4.3.1.12]

## Modules complete in this genome
Lysine biosynthesis, DAP aminotransferase pathway, aspartate => lysine (M00527)
Valine/isoleucine biosynthesis, pyruvate => valine / 2-oxobutanoate => isoleucine (M00019)
Cysteine biosynthesis, serine => cysteine (M00021)
Shikimate pathway, phosphoenolpyruvate + erythrose-4P => chorismate (M00022)
C10-C20 isoprenoid biosynthesis, bacteria (M00364)
Ornithine biosynthesis, glutamate => ornithine (M00028)
Pyrimidine degradation, uracil => beta-alanine, thymine => 3-aminoisobutanoate (M00046)
De novo purine biosynthesis, PRPP + glutamine => IMP (M00048)
Adenine ribonucleotide biosynthesis, IMP => ADP,ATP (M00049)
Guanine ribonucleotide biosynthesis, IMP => GDP,GTP (M00050)
Pyrimidine ribonucleotide biosynthesis, UMP => UDP/UTP,CDP/CTP (M00052)
Ectoine biosynthesis, aspartate => ectoine (M00033)
Deoxyribonucleotide biosynthesis, ADP/GDP/CDP/UDP => dATP/dGTP/dCTP/dUTP (M00053)
Methionine salvage pathway (M00034)
beta-Oxidation, acyl-CoA synthesis (M00086)
Polyamine biosynthesis, arginine => agmatine => putrescine => spermidine (M00133)
Histidine degradation, histidine => N-formiminoglutamate => glutamate (M00045)
Citrate cycle, first carbon oxidation, oxaloacetate => 2-oxoglutarate (M00010)
Citrate cycle, second carbon oxidation, 2-oxoglutarate => oxaloacetate (M00011)
Glyoxylate cycle (M00012)
Glycolysis, core module involving three-carbon compounds (M00002)
Gluconeogenesis, oxaloacetate => fructose-6P (M00003)
PRPP biosynthesis, ribose-5P => PRPP (M00005)
Glycolysis (Embden-Meyerhof pathway), glucose => pyruvate (M00001)
NAD biosynthesis, aspartate => quinolinate => NAD (M00115)
Pantothenate biosynthesis, valine/L-aspartate => pantothenate (M00119)
Pentose phosphate pathway, non-oxidative phase, fructose-6P => ribose-5P (M00007)
Citrate cycle (TCA cycle, Krebs cycle) (M00009)
Proline biosynthesis, glutamate => proline (M00015)
Methionine biosynthesis, aspartate => homoserine => methionine (M00017)
Threonine biosynthesis, aspartate => homoserine => threonine (M00018)
Coenzyme A biosynthesis, pantothenate => CoA (M00120)
C5 isoprenoid biosynthesis, non-mevalonate pathway (M00096)
Cytochrome bc1 complex respiratory unit (M00151)
Cytochrome c oxidase, prokaryotes (M00155)
UDP-Glc biosynthesis, Glc => UDP-Glc (M00549)
Betaine biosynthesis, choline => betaine (M00555)
Glycine cleavage system (M00621)
Assimilatory nitrate reduction, nitrate => ammonia (M00531)
UDP-Gal biosynthesis, Gal => UDP-Gal (M00554)
Isoleucine biosynthesis, threonine => 2-oxobutanoate => isoleucine (M00570)
F-type ATPase, prokaryotes and chloroplasts (M00157)
Leucine biosynthesis, 2-oxoisovalerate => 2-oxoisocaproate (M00432)
Fatty acid biosynthesis, initiation (M00082)
Fatty acid biosynthesis, elongation (M00083)
Pyruvate oxidation, pyruvate => acetyl-CoA (M00307)
beta-Oxidation (M00087)
Phosphatidylethanolamine (PE) biosynthesis, PA => PS => PE (M00093)
Arginine biosynthesis, ornithine => arginine (M00844)
dTDP-L-Rha biosynthesis, Glc-1P => dTDP-L-Rha (M00793)
Lipoic acid biosynthesis, animals and bacteria, octanoyl-ACP => dihydrolipoyl-H => dihydrolipoyl-E2 (M00883)
Molybdenum cofactor biosynthesis, GTP => molybdenum cofactor (M00880)
Pyrimidine deoxyribonucleotide biosynthesis, UDP => dTTP (M00938)
Proline degradation, proline => glutamate (M00970)
Proline metabolism (M00972)
UDP-GlcNAc biosynthesis, prokaryotes, Fru-6P => UDP-GlcNAc (M00909)
Pyridoxal phosphate biosynthesis, R5P + glyceraldehyde-3P + glutamine => pyridoxal-P (M00916)
UDP-MurNAc biosynthesis, Fru-6P => UDP-MurNAc (M00995)
PreQ1 biosynthesis, GTP => 7-Aminomethyl-7-deazaguanine (M00988)
UDP-ManNAcA biosynthesis, UDP-GlcNAc => UDP-ManNAcA (M01014)

## Related pathways
Glycolysis / Gluconeogenesis; Citrate cycle (TCA cycle); Pentose phosphate pathway; Pentose and glucuronate interconversions; Fructose and mannose metabolism; Galactose metabolism; Ascorbate and aldarate metabolism; Fatty acid biosynthesis; Fatty acid degradation; Ubiquinone and other terpenoid-quinone biosynthesis; Oxidative phosphorylation; Arginine biosynthesis; Purine metabolism; Pyrimidine metabolism; Alanine, aspartate and glutamate metabolism; Glycine, serine and threonine metabolism; Monobactam biosynthesis; Cysteine and methionine metabolism; Valine, leucine and isoleucine degradation; Valine, leucine and isoleucine biosynthesis; Lysine biosynthesis; Lysine degradation; Penicillin and cephalosporin biosynthesis; Arginine and proline metabolism; Carbapenem biosynthesis; Histidine metabolism; Tyrosine metabolism; Phenylalanine metabolism; Benzoate degradation; Tryptophan metabolism; Phenylalanine, tyrosine and tryptophan biosynthesis; Novobiocin biosynthesis; Phenazine biosynthesis; beta-Alanine metabolism; Taurine and hypotaurine metabolism; Selenocompound metabolism; Cyanoamino acid metabolism; D-Amino acid metabolism; Glutathione metabolism; Starch and sucrose metabolism; Amino sugar and nucleotide sugar metabolism; Streptomycin biosynthesis; Polyketide sugar unit biosynthesis; Acarbose and validamycin biosynthesis; O-Antigen nucleotide sugar biosynthesis; O-Antigen repeat unit biosynthesis; Exopolysaccharide biosynthesis; Peptidoglycan biosynthesis; Teichoic acid biosynthesis; Glycerolipid metabolism; Inositol phosphate metabolism; Glycerophospholipid metabolism; alpha-Linolenic acid metabolism; Pyruvate metabolism; Dioxin degradation; Xylene degradation; Chloroalkane and chloroalkene degradation; Naphthalene degradation; Aminobenzoate degradation; Glyoxylate and dicarboxylate metabolism; Propanoate metabolism; Butanoate metabolism; C5-Branched dibasic acid metabolism; One carbon pool by folate; Methane metabolism; Carbon fixation by Calvin cycle; Other carbon fixation pathways; Thiamine metabolism; Riboflavin metabolism; Vitamin B6 metabolism; Nicotinate and nicotinamide metabolism; Pantothenate and CoA biosynthesis; Biotin metabolism; Lipoic acid metabolism; Folate biosynthesis; Porphyrin metabolism; Terpenoid backbone biosynthesis; Pinene, camphor and geraniol degradation; Nitrogen metabolism; Sulfur metabolism; Biosynthesis of various other secondary metabolites; Biosynthesis of various plant secondary metabolites; Biosynthesis of unsaturated fatty acids; Biosynthesis of type II polyketide backbone; Biosynthesis of enediyne antibiotics
